De Novo Triacylglycerol Biosynthesis TG(20:0/i-12:0/i-12:0) (SMP0109358, PW110401)

Organism: Bos taurus
Category: Metabolic

Description:
A triglyceride (TG, triacylglycerol, TAG, or triacylglyceride) is an ester derived from glycerol and three fatty acids. Triglycerides are the main constituents of body fat in humans and other animals, as well as vegetable fat. They are also present in the blood to enable the bidirectional transference of adipose fat and blood glucose from the liver, and are a major component of human skin oils (Wikipedia). De novo biosynthesis of triglycerides is also known as the phosphatidic acid pathway, and it is mainly associated with the liver and adipose tissue. All membrane-localized enzymes are coloured dark green in the image. First, dihydroxyacetone phosphate (or glycerone phosphate) from glycolysis is used by the cytosolic enzyme glycerol-3-phosphate dehydrogenase [NAD(+)] to synthesize sn-glycerol 3-phosphate. Second, the mitochondrial outer membrane enzyme glycerol-3-phosphate acyltransferase esterifies an acyl-group to the sn-1 position of sn-glycerol 3-phosphate to form 1-acyl-sn-glycerol 3-phosphate (lysophosphatidic acid or LPA). The next three steps are localized to the endoplasmic reticulum membrane. The enzyme 1-acyl-sn-glycerol-3-phosphate acyltransferase converts LPA into phosphatidic acid (1,2-diacyl-sn-glycerol 3-phosphate) by esterifying an acyl-group to the sn-2 position of the glycerol backbone. Next, magnesium-dependent phosphatidate phosphatase catalyzes the conversion of phosphatidic acid into diacylglycerol. Last, the enzyme diacylglycerol O-acyltransferase synthesizes triacylglycerol from diacylglycerol and a fatty acyl-CoA.

Proteins:
Glycerol-3-phosphate dehydrogenase [NAD(+)], cytoplasmic (GPD1, Q5EA88); Dihydroxyacetone phosphate acyltransferase (GNPAT, A4IF87); Lipin 1 (LPIN1, E1BPE8); Diacylglycerol O-acyltransferase 1 (DGAT1, Q8MK44); 1-acyl-sn-glycerol-3-phosphate acyltransferase alpha (AGPAT1, Q95JH2)

Metabolites:
Coenzyme A; DG(20:0/i-12:0/0:0); Dihydroxyacetone phosphate; Eicosanoyl-CoA; Glycerol 3-phosphate; Hydrogen Ion; Isododecanoyl-CoA; LPA(20:0/0:0); NAD; NADH; PA(20:0/i-12:0); Phosphate; TG(20:0/i-12:0/i-12:0); Water

Steps:
1. NADH + Dihydroxyacetone phosphate + Hydrogen Ion => NAD + Glycerol 3-phosphate; enzyme: Glycerol-3-phosphate dehydrogenase [NAD(+)], cytoplasmic (GPD1)
2. Eicosanoyl-CoA + Glycerol 3-phosphate => Coenzyme A + LPA(20:0/0:0); enzyme: Dihydroxyacetone phosphate acyltransferase (GNPAT)
3. Transport: LPA(20:0/0:0) [Mitochondrial Outer Membrane] => LPA(20:0/0:0) [Endoplasmic Reticulum Membrane]
4. LPA(20:0/0:0) + Isododecanoyl-CoA => Coenzyme A + PA(20:0/i-12:0); enzyme: 1-acyl-sn-glycerol-3-phosphate acyltransferase alpha (AGPAT1)
5. Water + PA(20:0/i-12:0) => DG(20:0/i-12:0/0:0) + Phosphate; enzyme: Lipin 1 (LPIN1)
6. DG(20:0/i-12:0/0:0) + Isododecanoyl-CoA => Coenzyme A + TG(20:0/i-12:0/i-12:0); enzyme: Diacylglycerol O-acyltransferase 1 (DGAT1)

Linked pathways:
Glycolysis via Dihydroxyacetone phosphate